TCA cycle in an organism or community that the file does not name
Subsystem of SRR9275485.asm1 (Gibbons-Lab/2021_microbiome_course_data), a genome-scale metabolic model of an organism or community that the file does not name. It holds 4 reactions and 9 genes.
The model file names no subsystems; reactions are grouped by the subsystem or pathway that their identifiers have in BiGG, VMH, KEGG or MetaCyc, so a group may be only a fragment of its pathway.

- Fumarate + Menaquinol 6 → Menaquinone 6 + Succinate in the cytosol. FRD5 (EC 1.3.99.1), encoded by k141_135_299.
- 2-Oxoglutarate + Coenzyme A + Oxidized ferredoxin → H+ + CO2 + Reduced ferredoxin + Succinyl-CoA in the cytosol. 2-oxoglutarate synthase (rev) (EC 1.2.7.3), encoded by k141_135_167 and k141_135_168.
- ATP + Bicarbonate + Pyruvate → ADP + H+ + Oxaloacetate + Phosphate in the cytosol. Pyruvate carboxylase (EC 6.4.1.1), encoded by k141_128_15 or k141_33_2 or k141_72_124 or (k141_128_41 and k141_72_124) or (k141_33_3 and k141_72_124).
- Dihydrolipoamide + Nicotinamide adenine dinucleotide → H+ + Lipoamide + Nicotinamide adenine dinucleotide - reduced in the cytosol. Pyruvate dehydrogenase (dihydrolipoamide dehydrogenase) reversible (EC 1.8.1.4), encoded by k141_135_294.